One subsystem of Path2Models BMID000000141693, a genome-scale metabolic model of Bifidobacterium longum subsp. infantis (strain ATCC 15697 / DSM 20088 / JCM 1222 / NCTC 11817 / S12): 9 reactions and 9 genes.
The model assigns no subsystems; reactions are grouped by the KEGG pathway of their KEGG reaction, so a group may be only a fragment of its pathway. Arrows are two-way because the pipeline did not curate directions.

1. Hydrogen selenide:NADP+ oxidoreductase, EC 1.8.1.2, 1.8.1.9
   2 H(+) + 3 H2O + 3 NADP(+) + hydrogen selenide <-> 5 H(+) + selenous acid + 3 NADPH  (intracellular)
   Genes: Blon_0036 or Blon_2491

2. Selenomethionine:tRNAMet ligase (AMP-forming), EC 6.1.1.10
   diphosphate(3-) + AMP + Sem-tRNA(Met) <-> L-selenomethionine + ATP + tRNA(Met)  (intracellular)
   Genes: Blon_2426

3. 5-methyltetrahydropteroyltri-L-glutamate:L-selenohomocysteine Se-methyltransferase, EC 2.1.1.13, 2.1.1.14
   5 H(+) + L-selenomethionine + tetrahydropteroyltri-L-glutamate(4-) <-> 5 H(+) + selenohomocysteine + 5-methyltetrahydropteroyltri-L-glutamate(4-)  (intracellular)
   Genes: Blon_1455

4. Selenocystathionine L-homocysteine-lyase (deaminating), EC 4.4.1.8
   2 H(+) + NH4(+) + pyruvate + selenohomocysteine <-> 2 H(+) + L-selenocystathionine + H2O  (intracellular)
   Genes: Blon_0652 or Blon_0748 or Blon_2320

5. O-phosphorylhomoserine:selenocysteine Se-(3-amino-3-carboxypropyl)transferase, EC 2.5.1.-, 2.5.1.48
   H(+) + O-phosphonato-L-homoserine(2-) + L-selenocysteine zwitterion <-> H(+) + L-selenocystathionine + phosphate  (intracellular)
   Genes: Blon_2003

6. O4-succinyl-L-homoserine:L-selenocysteine Se-(3-amino-3-carboxypropyl)transferase, EC 2.5.1.48
   H(+) + L-selenocystathionine + succinate(2-) <-> L-selenocysteine zwitterion + O-succinyl-L-homoserinate(1-)  (intracellular)
   Genes: Blon_2003

7. L-selenocysteine selenide-lyase (L-alanine-forming), EC 4.4.1.16
   H(+) + L-alanine zwitterion + an oxidized electron acceptor + hydrogen selenide <-> AH2 + L-selenocysteine zwitterion  (intracellular)
   Genes: Blon_1591

8. Se-methyl-L-selenocysteine methaneselenol-lyase (deaminating; pyruvate-forming), EC 4.4.1.16
   H2O + Se-methyl-L-selenocysteine zwitterion <-> NH4(+) + pyruvate + methylselenol  (intracellular)
   Genes: Blon_1591

9. methaneselenol:NADP+ oxidoreductase, EC 1.8.1.9
   2 H2O + 2 NADP(+) + methylselenol <-> 2 H(+) + Methylselenic acid + 2 NADPH  (intracellular)
   Genes: Blon_0036 or Blon_2491

Genes: Blon_0036, Blon_2491, Blon_2426, Blon_2003, Blon_1591, Blon_0652, Blon_0748, Blon_2320, Blon_1455

Subsystem: Selenocompound metabolism